A KEGG organism pathway
Organism: Streptococcus dysgalactiae subsp. equisimilis 167 (Prokaryotes > Bacteria > Bacilli > Streptococcus)
Derived from the reference map by orthology, which does not show that the pathway is active here.

## Reactions
  L-Aspartate => 4-Phospho-L-aspartate. ATP + L-Aspartate <=> ADP + 4-Phospho-L-aspartate (R00480, EC 2.7.2.4). Catalysed by aspartate kinase: SDSE167_0345.
  4-Phospho-L-aspartate => L-Aspartate 4-semialdehyde. L-Aspartate 4-semialdehyde + Orthophosphate + NADP+ <=> 4-Phospho-L-aspartate + NADPH + H+ (R02291, EC 1.2.1.11). Catalysed by aspartate-semialdehyde dehydrogenase: asd (SDSE167_1126).
  N-Succinyl-LL-2,6-diaminoheptanedioate => LL-2,6-Diaminoheptanedioate. N-Succinyl-LL-2,6-diaminoheptanedioate + H2O <=> Succinate + LL-2,6-Diaminoheptanedioate (R02734, EC 3.5.1.18). Catalysed by succinyl-diaminopimelate desuccinylase: dapE (SDSE167_0418).
  UDP-N-acetylmuramoyl-L-alanyl-gamma-D-glutamyl-meso-2,6-diaminopimelate => UDP-N-acetylmuramoyl-L-alanyl-D-glutamyl-6-carboxy-L-lysyl-D-alanyl-D-alanine. ATP + UDP-N-acetylmuramoyl-L-alanyl-gamma-D-glutamyl-meso-2,6-diaminopimelate + D-Alanyl-D-alanine <=> ADP + Orthophosphate + UDP-N-acetylmuramoyl-L-alanyl-D-glutamyl-6-carboxy-L-lysyl-D-alanyl-D-alanine (R04617, EC 6.3.2.10). Catalysed by UDP-N-acetylmuramoyl-tripeptide--D-alanyl-D-alanine ligase: murF (SDSE167_1569).
  L-Homoserine <=> L-Aspartate 4-semialdehyde. L-Homoserine + NAD+ <=> L-Aspartate 4-semialdehyde + NADH + H+ (R01773, EC 1.1.1.3). Catalysed by homoserine dehydrogenase: SDSE167_0954.
  L-Homoserine <=> L-Aspartate 4-semialdehyde. L-Homoserine + NADP+ <=> L-Aspartate 4-semialdehyde + NADPH + H+ (R01775, EC 1.1.1.3). Catalysed by homoserine dehydrogenase: SDSE167_0954.

The pathway described above: Lysine biosynthesis - Streptococcus dysgalactiae subsp. equisimilis 167
KEGG pathway sdq00300
Class: Metabolism > Amino acid metabolism
